A KEGG organism pathway
Organism: Zymomonas mobilis subsp. mobilis NCIMB 11163 (Prokaryotes > Bacteria > Alphaproteobacteria > Zymomonas)
Projected from a reference pathway through KEGG orthologs, so not all of it need apply to this organism.

Interactions and regulation (reference wiring, genes placed by orthology)
Orthophosphate is linked to Za10_0165 [phoR]/Za10_1207 [phoR] (relation type not given).
Za10_0165 [phoR]/Za10_1207 [phoR] activates Za10_0163 [phoB] by phosphorylation.
Za10_0513 [glnD] activates Za10_0762 [glnB].
Nitrogen is linked to Za10_0201 [ntrY] (relation type not given).
Za10_0201 [ntrY] activates Za10_0202 [ntrX] by phosphorylation.
Za10_0202 [ntrX] induces expression of Za10_1419 [nifA].
Za10_0028 [chvG] activates Za10_0029 [chvI] by phosphorylation.
The complex of Za10_1111 [cheA] + Za10_1109 [mcp] + Za10_1116 [cheW] activates Za10_1115 [cheY] and Za10_0413 [cheB]/Za10_0414 [cheB]/Za10_1113 [cheB] by phosphorylation.
Za10_0413 [cheB]/Za10_0414 [cheB]/Za10_1113 [cheB] inhibits Za10_1109 [mcp] by demethylation.
Za10_1112 [cheR] activates Za10_1109 [mcp] by methylation.
Za10_0968 [divK] indirectly inhibits Za10_0658 [cckA].
Za10_0658 [cckA] activates Za10_0524 [chpT] by phosphorylation.
Za10_0524 [chpT] activates Za10_1799 [ctrA] by phosphorylation.
Za10_0640 [flgM] inhibits Za10_0636 [fliA].

Genes
Za10_1214: Malate dehydrogenase (oxaloacetate-decarboxylating) [K00027; EC 1.1.1.38]
Za10_0345: ubiquinol-cytochrome c reductase, iron-sulfur subunit [K00411; EC 7.1.1.8]
Za10_0344: ubiquinol-cytochrome c reductase cytochrome b subunit [K00412]
Za10_0343: ubiquinol-cytochrome c reductase cytochrome c1 subunit [K00413]
Za10_1638: cytochrome bd ubiquinol oxidase subunit I [K00425; EC 7.1.1.7]
Za10_1637: cytochrome d ubiquinol oxidase, subunit II [K00426; EC 7.1.1.7]
Za10_1112: MCP methyltransferase, CheR-type [K00575; EC 2.1.1.80]
Za10_0866: Beta-fructofuranosidase [K00692; EC 2.4.1.10]
Za10_0867: Beta-fructofuranosidase [K00692; EC 2.4.1.10]
Za10_0513: UTP-GlnB uridylyltransferase, GlnD [K00990; EC 2.7.7.59]
Za10_1095: beta-lactamase [K01467; EC 3.5.2.6]
Za10_0767: HpcH/HpaI aldolase [K01644; EC 4.1.3.34]
Za10_1869: UDP-N-acetylglucosamine 2-epimerase [K01791; EC 5.1.3.14]
Za10_0761: glutamine synthetase, type I [K01915; EC 6.3.1.2]
Za10_0264: phosphate transport system substrate-binding protein [K02040]
Za10_0001: chromosomal replication initiator protein [K02313]
Za10_0640: negative regulator of flagellin synthesis FlgM [K02398]
Za10_0636: RNA polymerase sigma factor FliA [K02405]
Za10_0633: flagellin [K02406]
Za10_1419: Nif-specific regulatory protein [K02584]
Za10_0946: RNA polymerase sigma-54 factor [K03092]
Za10_1109: methyl-accepting chemotaxis sensory transducer [K03406]
Za10_1111: CheA signal transduction histidine kinase [K03407; EC 2.7.13.3]
Za10_1116: purine-binding chemotaxis protein CheW [K03408]
Za10_0413: putative CheA signal transduction histidine kinase [K03412; EC 3.1.1.61, 3.5.1.44]
Za10_0414: response regulator receiver modulated CheB methylesterase [K03412; EC 3.1.1.61, 3.5.1.44]
Za10_1113: response regulator receiver modulated CheB methylesterase [K03412; EC 3.1.1.61, 3.5.1.44]
Za10_1115: two-component system, chemotaxis family, chemotaxis protein CheY [K03413]
Za10_0762: nitrogen regulatory protein P-II 1 [K04751]
Za10_0980: protease Do [K04771; EC 3.4.21.107]
Za10_0165: histidine kinase [K07636; EC 2.7.13.3]
Za10_1207: histidine kinase [K07636; EC 2.7.13.3]
Za10_0163: two-component system, OmpR family, phosphate regulon response regulator PhoB [K07657]
Za10_1676: multidrug efflux pump [K07788]
Za10_1677: multidrug efflux pump [K07789]
Za10_1675: membrane fusion protein, multidrug efflux system [K07799]
Za10_1072: Acid phosphatase [K09474; EC 3.1.3.2]
Za10_0441: sigma-54 dependent transcriptional regulator, flagellar regulatory protein [K10941]
Za10_0631: two-component system, response regulator FlrC [K10943]
Za10_0968: two-component system, cell cycle response regulator DivK [K11443]
Za10_1799: two-component system, cell cycle response regulator CtrA [K13584]
Za10_0658: histidine kinase [K13587; EC 2.7.13.3]
Za10_0524: histidine phosphotransferase ChpT [K13588]
Za10_0201: histidine kinase [K13598; EC 2.7.13.3]
Za10_0202: two-component system, NtrC family, nitrogen regulation response regulator NtrX [K13599]
Za10_0028: histidine kinase [K14980; EC 2.7.13.3]
Za10_0029: two-component system, OmpR family, response regulator ChvI [K14981]
Za10_1062: protein tyrosine phosphatase [K25307; EC 3.1.3.48]

Name of this pathway: Two-component system - Zymomonas mobilis subsp. mobilis NCIMB 11163
KEGG pathway zmn02020
Class: Environmental Information Processing > Signal transduction
